EXAMPLE: Vitamin K Metabolism (PW000735)

Organism: Homo sapiens
Category: Metabolic

Description
Vitamin K describes a group of lipophilic, hydrophobic vitamins that exist naturally in two forms (and synthetically in three others): vitamin K1, which is found in plants, and vitamin K2, which is synthesized by bacteria. Vitamin K is an important dietary component because it is necessary as a cofacter in the activation of vitamin K dependent proteins. Metabolism of vitamin K occurs mainly in the liver. In the first step, vitamin K is reduced to its quinone form by a quinone reductase such as NAD(P)H dehydrogenase. Reduced vitamin K is the form required to convert vitamin K dependent protein precursors to their active states. It acts as a cofactor to the integral membrane enzyme vitamin K-dependent gamma-carboxylase (along with water and carbon dioxide as co-substrates), which carboxylates glutamyl residues to gamma-carboxy-glutamic acid residues on certain proteins, activating them. Each converted glutamyl residue produces a molecule of vitamin K epoxide, and certain proteins may have more than one residue requiring carboxylation. To complete the cycle, the vitamin K epoxide is returned to vitamin K via the vitamin K epoxide reductase enzyme, also an integral membrane protein. The vitamin K dependent proteins include a number of important coagulation factors, such as prothrombin. Thus, warfarin and other coumarin drugs act as anticoagulants by blocking vitamin K epoxide reductase.